One subsystem of Lactobacillus casei LC2W (Tjmoutinho/Lactobacillus), a genome-scale metabolic model of Lacticaseibacillus casei LC2W: 9 reactions and 10 genes.
The model file names no subsystems; reactions are grouped by the subsystem or pathway that their identifiers have in BiGG, VMH, KEGG or MetaCyc, so a group may be only a fragment of its pathway.

1. ATP:(R)-mevalonate 5-phosphotransferase, EC 2.7.1.36
   ATP + Mevalonic acid <=> ADP + H+ + 5-phosphomevalonate  (cytosol)
   Genes: 999378_._3_._peg_._1635

2. ATP:(R)-5-phosphomevalonate phosphotransferase, EC 2.7.4.2
   ATP + H+ + 5-phosphomevalonate <=> ADP + 5-diphosphomevalonate  (cytosol)
   Genes: 999378_._3_._peg_._1222

3. ATP:(R)-5-diphosphomevalonate carboxy-lyase (adding ATP; isopentenyl-diphosphate-forming), EC 4.1.1.33
   ATP + 5-diphosphomevalonate => ADP + Phosphate + CO2 + Isopentenyldiphosphate  (cytosol)
   Genes: 999378_._3_._peg_._1636

4. trans,trans-Farnesyl-diphosphate:isopentenyl-diphosphate farnesyltranstransferase, EC 2.5.1.29
   Isopentenyldiphosphate + Farnesyldiphosphate => PPi + H+ + Geranylgeranyl diphosphate  (cytosol)
   Genes: (999378_._3_._peg_._2272 or 999378_._3_._peg_._2408) or 999378_._3_._peg_._2407

5. Isopentenyl-diphosphate delta3-delta2-isomerase, EC 5.3.3.2
   Isopentenyldiphosphate <=> DMAPP  (cytosol)
   Genes: 999378_._3_._peg_._1637

6. Dimethylallyl-diphosphate:isopentenyl-diphosphate, EC 2.5.1.1
   Isopentenyldiphosphate + DMAPP => PPi + H+ + Geranyldiphosphate  (cytosol)
   Genes: 999378_._3_._peg_._1778

7. Geranyl-diphosphate:isopentenyl-diphosphate geranyltrans-transferase, EC 2.5.1.10
   Isopentenyldiphosphate + Geranyldiphosphate => PPi + H+ + Farnesyldiphosphate  (cytosol)
   Genes: 999378_._3_._peg_._1778 or 999378_._3_._peg_._1778

8. Undecaprenyl diphosphate synthase, EC 2.5.1.31
   8 Isopentenyldiphosphate + Farnesyldiphosphate <=> 8 PPi + 8 H+ + Bactoprenyl diphosphate  (cytosol)
   Genes: 999378_._3_._peg_._1720

9. (R)-Mevalonate:NAD+ oxidoreductase (CoA-acetylating), EC 1.1.1.88
   2 NAD + CoA + Mevalonic acid <=> 2 NADH + 2 H+ + HMG-CoA  (cytosol)
   Genes: 999378_._3_._peg_._1927

Genes: 999378_._3_._peg_._2272, 999378_._3_._peg_._2408, 999378_._3_._peg_._2407, 999378_._3_._peg_._1637, 999378_._3_._peg_._1636, 999378_._3_._peg_._1635, 999378_._3_._peg_._1927, 999378_._3_._peg_._1778, 999378_._3_._peg_._1222, 999378_._3_._peg_._1720

Subsystem: Terpenoid backbone biosynthesis